Cardiolipin Biosynthesis CL(14:0/14:0/i-18:0/19:0) (SMP0273678)

Organism: Mus musculus
Category: Metabolite Pathway / Metabolic

Summary:
Cardiolipin (CL) is an important component of the inner mitochondrial membrane where it constitutes about 20% of the total lipid composition. It is essential for the optimal function of numerous enzymes that are involved in mitochondrial energy metabolism (Wikipedia). Cardiolipin biosynthesis occurs mainly in the mitochondria, but there also exists an alternative synthesis route for CDP-diacylglycerol that takes place in the endoplasmic reticulum. This second route may supplement this pathway. All membrane-localized enzymes are coloured dark green in the image. First, dihydroxyacetone phosphate (or glycerone phosphate) from glycolysis is used by the cytosolic enzyme glycerol-3-phosphate dehydrogenase [NAD(+)] to synthesize sn-glycerol 3-phosphate. Second, the mitochondrial outer membrane enzyme glycerol-3-phosphate acyltransferase esterifies an acyl-group to the sn-1 position of sn-glycerol 3-phosphate to form 1-acyl-sn-glycerol 3-phosphate (lysophosphatidic acid or LPA). Third, the enzyme 1-acyl-sn-glycerol-3-phosphate acyltransferase converts LPA into phosphatidic acid (PA or 1,2-diacyl-sn-glycerol 3-phosphate) by esterifying an acyl-group to the sn-2 position of the glycerol backbone. PA is then transferred to the inner mitochondrial membrane to continue cardiolipin synthesis. Fourth, magnesium-dependent phosphatidate cytidylyltransferase catalyzes the conversion of PA into CDP-diacylglycerol. Fifth, CDP-diacylglycerol--glycerol-3-phosphate 3-phosphatidyltransferase synthesizes phosphatidylglycerophosphate (PGP). Sixth, phosphatidylglycerophosphatase and protein-tyrosine phosphatase dephosphorylates PGP to form phosphatidylglycerol (PG). Last, cardiolipin synthase catalyzes the synthesis of cardiolipin by transferring a phosphatidyl group from a second CDP-diacylglycerol to PG. It requires a divalent metal cation cofactor.

References:
PMID 3027100, PMID 3755721, PMID 3015943, PMID 1721057, PMID 16682971, PMID 16141072